One subsystem of AGORA2 Escherichia coli KTE116, a genome-scale metabolic model of Escherichia coli KTE116, version 2.01: 12 reactions and 24 genes.

1. D-Glutamate hydro-lyase (cyclizing)
   D-Glutamate <=> 5-Oxo-D-proline + H2O  (cytosol)
   Genes: A1Y3_RS07020

2. glutamate racemase, EC 5.1.1.3
   D-Glutamate <=> L-glutamate  (cytosol)
   Genes: 1182708.3.289.peg

3. 4-aminobutyrate transaminase, EC 2.6.1.19
   4-Aminobutanoate + 2-Oxoglutarate <=> L-glutamate + Succinic semialdehyde  (cytosol)
   Genes: A1Y3_RS06545 or A1Y3_RS13635

4. L-Alanine Transaminase, EC 2.6.1.2
   2-Oxoglutarate + L-alanine <=> L-glutamate + Pyruvate  (cytosol)
   Genes: 1182708.3.3405.peg

5. ATP:L-glutamate 1-phosphotransferase
   ATP + L-glutamate + H+ <=> ADP + L-Glutamyl 1-phosphate  (cytosol)
   Genes: A1Y3_RS05175 or WP_000111269.1

6. Glutamine Synthetase, EC 6.3.1.2
   ATP + L-glutamate + Ammonium => ADP + L-glutamine + H+ + phosphate  (cytosol)
   Genes: 1182708.3.184_18.peg

7. glutaminase, EC 1.4.1.13, 1.4.7.1, 3.5.1.2, 3.5.1.38, 4.3.3.6, 6.3.4.2, 6.3.5.2, 6.3.5.4, 6.3.5.5
   L-glutamine + H2O => L-glutamate + Ammonium  (cytosol)
   Genes: 1182708.3.1323.peg or 1182708.3.2563.peg

8. Glutamate Decarboxylase, EC 4.1.1.15
   L-glutamate + H+ => 4-Aminobutanoate + CO2  (cytosol)
   Genes: (WP_000358933.1 or A1Y3_RS01815 or A1Y3_RS12970) or (WP_000978649.1 or WP_001295380.1)

9. L-Glutamate:NADP+ oxidoreductase (transaminating), EC 1.4.1.13
   2 L-glutamate + NADP+ <=> 2-Oxoglutarate + L-glutamine + H+ + NADPH  (cytosol)
   Genes: A1Y3_RS03385 and (A1Y3_RS03380 or A1Y3_RS06755)

10. glutamate synthase (NADH2), EC 1.4.1.13
   2-Oxoglutarate + L-glutamine + H+ + NADH => 2 L-glutamate + NAD+  (cytosol)
   Genes: 1182708.3.3558_2.peg or 1182708.3.3805_2.peg or 1182708.3.4097_2.peg or 1182708.3.4546_1.peg or 1182708.3.4547_2.peg

11. 1-pyrroline-5-carboxylate dehydrogenase, EC 1.5.1.12
   1-Pyrroline-5-carboxylate + 2 H2O + NAD+ => L-glutamate + H+ + NADH  (cytosol)
   Genes: A1Y3_RS15565

12. 1-pyrroline-5-carboxylate dehydrogenase, EC 1.5.1.12
   L-Glutamate 5-semialdehyde + H2O + NAD+ => L-glutamate + 2 H+ + NADH  (cytosol)
   Genes: A1Y3_RS15565

Genes: A1Y3_RS06545, A1Y3_RS13635, 1182708.3.3405.peg, A1Y3_RS05175, WP_000111269.1, 1182708.3.184_18.peg, WP_000358933.1, A1Y3_RS01815, A1Y3_RS12970, WP_000978649.1, WP_001295380.1, A1Y3_RS07020, 1182708.3.1323.peg, 1182708.3.2563.peg, A1Y3_RS03385, A1Y3_RS03380, A1Y3_RS06755, 1182708.3.289.peg, 1182708.3.3558_2.peg, 1182708.3.3805_2.peg, 1182708.3.4097_2.peg, 1182708.3.4546_1.peg, 1182708.3.4547_2.peg, A1Y3_RS15565

Subsystem: Glutamate metabolism